AGORA2 Enterococcus faecalis ATCC 4200: Pyrimidine catabolism
Organism: Enterococcus faecalis ATCC 4200
20 reactions and 23 genes.

- 2-Deoxy-5-hydroxymethylcytidine-5-diphosphate + ATP ⇌ 2-Deoxy-5-hydroxymethylcytidine-5-triphosphate + ADP in the cytosol. ATP:2-deoxy-5-hydroxymethylcytidine-5-diphosphate phosphotransferase, encoded by WP_002381321.1.
- cytosine + H2O + H+ → Ammonium + uracil in the cytosol. Cytosine Deaminase (EC 3.5.4.1), encoded by EFDG_RS09030 or EFDG_RS15705 or EFDG_RS15700 or EFDG_RS09090. Rhea 20608; KEGG R00974; MetaNetX MNXR96927.
- phosphate + Uridine ⇌ alpha-D-Ribose 1-phosphate + uracil in the cytosol. Pyrimidine-Nucleoside Phosphorylase (Uracil) (EC 2.4.2.2, 2.4.2.3), encoded by WP_002356165.1 or EFDG_RS14480. Rhea 24391; KEGG R01876; MetaNetX MNXR103377.
- cytosine + alpha-D-Ribose 1-phosphate ⇌ Cytidine + phosphate in the cytosol. pyrimidine nucleoside phosphorylase cytosine (EC 2.4.2.2), encoded by WP_002356165.1 or EFDG_RS14480. MetaNetX MNXR4547.
- Cytidine + H2O + H+ → Ammonium + Uridine in the cytosol. Cytidine Deaminase (EC 3.5.4.5), encoded by (EFDG_RS14470 or WP_010784549.1) or EFDG_RS11960. Rhea 16072; KEGG R01878; MetaNetX MNXR97039.
- dCMP + H2O + H+ → dUMP + Ammonium in the cytosol. dCMP deaminase irreversible, encoded by EFDG_RS07495.
- dUMP + H2O → Deoxyuridine + phosphate in the cytosol. 5-Nucleotidase (dUMP) (EC 3.1.3.5, 3.1.3.89), encoded by EFDG_RS14775 or WP_025186426.1 or WP_002386325.1. Rhea 29358; KEGG R02102; MetaNetX MNXR102028.
- dCTP + 2 H2O → dUMP + Ammonium + Diphosphate in the cytosol. dCTP aminohydrolase (dUMP-forming), encoded by EFDG_RS14470 or WP_010784549.1. MetaNetX MNXR93919.
- (S)-dihydroorotate + NAD+ → H+ + NADH + Orotate in the cytosol. NAD dependent dihydoorotic acid dehydrogenase, encoded by 565642.4.2135_11.peg or 565642.4.2136_10.peg.
- 5,6-dihydrouracil + H2O → N-carbamoyl-beta-alaninate + H+ in the cytosol. Dihydropyrimidinase (5, 6-Dihydrouracil) (EC 3.5.2.2), encoded by WP_002362586.1 or EFDG_RS07040. Rhea 16124; KEGG R02269; MetaNetX MNXR97432.
- dUTP + H2O → dUMP + H+ + Diphosphate in the cytosol. DUTP Diphosphatase (EC 3.6.1.-, 3.6.1.23, 3.6.1.9), encoded by EFDG_RS14865 or (EFDG_RS07540 or WP_029678088.1). Rhea 10251; KEGG R02100; MetaNetX MNXR97822.
- 5-Methylcytosine + H2O + H+ → Ammonium + Thymine in the cytosol. 5-Methylcytosine aminohydrolase (EC 3.5.4.1), encoded by EFDG_RS09030 or EFDG_RS15705 or EFDG_RS15700 or EFDG_RS09090. MetaNetX MNXR83288.
- H+ + NADH + Thymine → 5,6-dihydrothymine + NAD+ in the cytosol. 5, 6-Dihydrothymine:NAD+ Oxidoreductase (EC 1.3.1.1), encoded by WP_002363950.1 or EFDG_RS17810. KEGG R01414; MetaNetX MNXR105323.
- 5,6-dihydrothymine + H2O → 3-Ureidoisobutyrate + H+ in the cytosol. Dihydropyrimidinase (Dihydrothymine) (EC 3.5.2.2), encoded by WP_002362586.1 or EFDG_RS07040. MetaNetX MNXR97433.
- H2O + UMP → phosphate + Uridine in the cytosol. 5-Nucleotidase (UMP) (EC 3.1.3.5), encoded by WP_002386325.1 or WP_025186426.1 or EFDG_RS14775. Rhea 29362; KEGG R00963; MetaNetX MNXR102032.
- dCMP + H2O → Deoxycytidine + phosphate in the cytosol. 5-Nucleotidase (dCMP) (EC 3.1.3.5, 3.1.3.89), encoded by EFDG_RS14775 or WP_025186426.1 or WP_002386325.1. Rhea 29366; KEGG R01664; MetaNetX MNXR102033.
- Deoxycytidine + H2O + H+ → Deoxyuridine + Ammonium in the cytosol. Deoxycytidine Deaminase (EC 3.5.4.5), encoded by (WP_010784549.1 or EFDG_RS14470) or EFDG_RS11960. Rhea 13436; KEGG R02485; MetaNetX MNXR97207.
- CMP + H2O → Cytidine + phosphate in the cytosol. 5-Nucleotidase (CMP) (EC 3.1.3.5, 3.1.3.91), encoded by WP_025186426.1 or EFDG_RS14775 or WP_002386325.1. Rhea 29370; KEGG R00511; MetaNetX MNXR102034.
- dTMP + H2O → phosphate + Thymidine in the cytosol. 5-Nucleotidase (dTMP) (EC 3.1.3.35, 3.1.3.5, 3.1.3.89), encoded by EFDG_RS14775 or WP_025186426.1 or WP_002386325.1. Rhea 11083; KEGG R01569; MetaNetX MNXR102035.
- 5,6-dihydrouracil + NAD+ → H+ + NADH + uracil in the cytosol. 5, 6-Dihydrouracil:NAD+ Oxidoreductase (EC 1.3.1.1), encoded by EFDG_RS17810 or WP_002363950.1. MetaNetX MNXR5810.

Genes: WP_002381321.1, EFDG_RS09030, EFDG_RS15705, EFDG_RS15700, EFDG_RS09090, EFDG_RS14470, WP_010784549.1, EFDG_RS11960, EFDG_RS07495, 565642.4.2135_11.peg, 565642.4.2136_10.peg, WP_002362586.1, EFDG_RS07040, EFDG_RS14865, EFDG_RS07540, WP_029678088.1, EFDG_RS14775, WP_025186426.1, WP_002386325.1, WP_002356165.1, EFDG_RS14480, EFDG_RS17810, WP_002363950.1